NP_bin_15_pep (JianfengLiu1/Biohydrogen_GEMs_iMeta): Cofactor and Prosthetic Group Biosynthesis
Organism: an organism or community that the file does not name
45 reactions and 33 genes.
The model file names no subsystems; reactions are grouped by the subsystem or pathway that their identifiers have in BiGG, VMH, KEGG or MetaCyc, so a group may be only a fragment of its pathway.

reaction | equation | compartment | EC | gene rule | PMID
4-amino-4-deoxychorismate synthase | Chorismate + L-Glutamine => 4-amino-4-deoxychorismate + L-Glutamate | cytosol | 2.6.1.85 | NP_bin_15_GM000731 or NP_bin_15_GM001308 | -
4-aminobenzoate synthase | 4-amino-4-deoxychorismate => 4-Aminobenzoate + H+ + Pyruvate | cytosol | 4.1.3.38 | NP_bin_15_GM001396 | -
1-deoxy-D-xylulose 5-phosphate synthase | Glyceraldehyde 3-phosphate + H+ + Pyruvate => CO2 + 1-deoxy-D-xylulose 5-phosphate | cytosol | 2.2.1.7 | NP_bin_15_GM001898 | -
1-deoxy-D-xylulose reductoisomerase | 1-deoxy-D-xylulose 5-phosphate + H+ + NADPH => 2-C-methyl-D-erythritol 4-phosphate + NADP+ | cytosol | 1.1.1.267 | NP_bin_15_GM001592 | -
2-C-methyl-D-erythritol 4-phosphate cytidylyltransferase | 2-C-methyl-D-erythritol 4-phosphate + CTP + H+ => 4-(cytidine 5'-diphospho)-2-C-methyl-D-erythritol + Diphosphate | cytosol | 2.7.7.60 | NP_bin_15_GM001207 | -
Thiazole phosphate synthesis | ATP + L-Cysteine + 1-deoxy-D-xylulose 5-phosphate + L-Tyrosine => 4-Hydroxy-benzyl alcohol + 4-Methyl-5-(2-phosphoethyl)-thiazole + L-Alanine + AMP + CO2 + H2O + H+ + Diphosphate | cytosol | - | NP_bin_15_GM001001 or NP_bin_15_GM001836 | -
Thiamine-phosphate diphosphorylase | 2-Methyl-4-amino-5-hydroxymethylpyrimidine diphosphate + 4-Methyl-5-(2-phosphoethyl)-thiazole + H+ => Diphosphate + Thiamin monophosphate | cytosol | 2.5.1.3 | NP_bin_15_GM000096 | -
Thiamine-phosphate kinase | ATP + Thiamin monophosphate => ADP + Thiamine diphosphate | cytosol | 2.7.4.16 | - | -
Acidphosphatase | 2 H2O + Thiamine diphosphate => H+ + 2 Phosphate + Thiamin | cytosol | 3.1.3.2 | - | -
Dihydrofolate synthase | ATP + Dihydropteroate + L-Glutamate => ADP + 7,8-Dihydrofolate + H+ + Phosphate | cytosol | 6.3.2.12, 6.3.2.17 | NP_bin_15_GM001238 | -
Dihydrofolate reductase | 7,8-Dihydrofolate + H+ + NADPH <=> NADP+ + 5,6,7,8-Tetrahydrofolate | cytosol | 1.5.1.3 | NP_bin_15_GM000387 or NP_bin_15_GM001513 | -
Glutamyl-tRNA synthetase | ATP + L-Glutamate + TRNA (Glu) => AMP + L-Glutamyl-tRNA(Glu) + Diphosphate | cytosol | 6.1.1.17, 6.1.1.24 | NP_bin_15_GM001755 | -
Glutamyl-tRNA reductase | L-Glutamyl-tRNA(Glu) + H+ + NADPH => L-Glutamate 1-semialdehyde + NADP+ + TRNA (Glu) | cytosol | 1.2.1.70 | - | -
GSEALD | L-Glutamate 1-semialdehyde + H2O + NADP+ => L-Glutamate + 2 H+ + NADPH | cytosol | - | - | -
O-Phospho-4-hydroxy-L-threonine:2-oxoglutarate aminotransferase | L-Glutamate + 2-Oxo-3-hydroxy-4-phosphobutanoate <=> 2-Oxoglutarate + O-Phospho-4-hydroxy-L-threonine | cytosol | 2.6.1.52 | - | -
4-Hydroxy-L-threonine synthase | H2O + O-Phospho-4-hydroxy-L-threonine => 4-Hydroxy-L-threonine + Phosphate | cytosol | 4.2.3.1 | NP_bin_15_GM001240 | -
Pyridoxal 5-phosphate synthase | Glyceraldehyde 3-phosphate + L-Glutamine + D-Ribulose 5-phosphate <=> L-Glutamate + 3 H2O + H+ + Phosphate + Pyridoxal 5'-phosphate | cytosol | 4.3.3.6 | - | -
L-aspartate oxidase | L-Aspartate + Fumarate => H+ + Iminoaspartate + Succinate | cytosol | 1.5.99 | NP_bin_15_GM000826 | -
Quinolinate synthase | Dihydroxyacetone phosphate + Iminoaspartate => 2 H2O + Phosphate + Quinolinate | cytosol | 2.5.1.72 | NP_bin_15_GM000825 | -
Nicotinate-nucleotide diphosphorylase (carboxylating) | 2 H+ + 5-Phospho-alpha-D-ribose 1-diphosphate + Quinolinate => CO2 + Nicotinate D-ribonucleotide + Diphosphate | cytosol | 2.4.2.19 | NP_bin_15_GM000827 | -
Dephospho-CoA kinase | ATP + Dephospho-CoA => ADP + CoA + H+ | cytosol | 2.7.1.24 | NP_bin_15_GM000792 | -
Erythrose 4-phosphate dehydrogenase | D-Erythrose 4-phosphate + H2O + NAD+ <=> 4-Phospho-D-erythronate + 2 H+ + NADH | cytosol | 1.2.1.72 | NP_bin_15_GM001059 | -
Erythronate 4-phosphate (4per) dehydrogenase | 4-Phospho-D-erythronate + NAD+ <=> H+ + NADH + 2-Oxo-3-hydroxy-4-phosphobutanoate | cytosol | 1.1.1.290 | - | -
Glutathione oxidoreductase | Oxidized glutathione + H+ + NADPH <=> 2 Reduced glutathione + NADP+ | cytosol | 1.8.1.7 | NP_bin_15_GM000789 | -
GTP cyclohydrolase I | GTP + H2O => 2-Amino-4-hydroxy-6-(erythro-1,2,3-trihydroxypropyl)dihydropteridine triphosphate + Formate + H+ | cytosol | 3.5.4.16 | NP_bin_15_GM001512 | -
L threonine kinase | ATP + L-Threonine => ADP + H+ + L-Threonine O-3-phosphate | cytosol | 2.7.1.177 | NP_bin_15_GM001602 | -
2-C-methyl-D-erythritol 2,4-cyclodiphosphate synthase | 2-phospho-4-(cytidine 5'-diphospho)-2-C-methyl-D-erythritol => 2-C-methyl-D-erythritol 2,4-cyclodiphosphate + CMP | cytosol | 4.6.1.12 | - | -
2C-methyl-D-erythritol 2,4 cyclodiphosphate dehydratase | 2-C-methyl-D-erythritol 2,4-cyclodiphosphate + NADH => 1-hydroxy-2-methyl-2-(E)-butenyl 4-diphosphate + H2O + NAD+ | cytosol | - | NP_bin_15_GM001594 | -
1-hydroxy-2-methyl-2-(E)-butenyl 4-diphosphate reductase (dmpp) | 1-hydroxy-2-methyl-2-(E)-butenyl 4-diphosphate + H+ + NADH => Dimethylallyl diphosphate + H2O + NAD+ | cytosol | 1.17.1.2 | NP_bin_15_GM000908 | -
Dimethylallyltranstransferase | Dimethylallyl diphosphate + Isopentenyl diphosphate => Geranyl diphosphate + Diphosphate | cytosol | 2.5.1.1 | NP_bin_15_GM001899 | -
Geranyltranstransferase | Geranyl diphosphate + Isopentenyl diphosphate => Farnesyl diphosphate + Diphosphate | cytosol | 2.5.1.10 | NP_bin_15_GM001899 | -
Octaprenyl pyrophosphate synthase | Farnesyl diphosphate + 5 Isopentenyl diphosphate => All-trans-Octaprenyl diphosphate + 5 Diphosphate | cytosol | 2.5.1.90 | - | -
Undecaprenyl diphosphate synthase | Farnesyl diphosphate + 8 Isopentenyl diphosphate + H+ => 8 Diphosphate + Undecaprenyl diphosphate | cytosol | 2.5.1.31 | NP_bin_15_GM001590 | -
1-hydroxy-2-methyl-2-(E)-butenyl 4-diphosphate reductase (ipdp) | 1-hydroxy-2-methyl-2-(E)-butenyl 4-diphosphate + H+ + NADH => H2O + Isopentenyl diphosphate + NAD+ | cytosol | 1.17.1.2 | NP_bin_15_GM000908 | -
NAD diphosphatase | H2O + NAD+ => AMP + 2 H+ + NMN | cytosol | 3.6.1.22, 3.6.1.9 | NP_bin_15_GM000508 or NP_bin_15_GM001406 | -
Nicotinamide-nucleotide adenylyltransferase | ATP + H+ + NMN => NAD+ + Diphosphate | cytosol | 2.7.7.1, 2.7.7.18 | NP_bin_15_GM001805 | -
NAD kinase | ATP + NAD+ => ADP + H+ + NADP+ | cytosol | 2.7.1.23 | NP_bin_15_GM001896 | -
NAD nucleosidase | H2O + NAD+ => ADPribose + H+ + Nicotinamide | cytosol | 3.2.2.5, 3.2.2.6, 3.5.1.- | - | -
Nicotinamidase | H2O + Nicotinamide => Nicotinate + Ammonium | cytosol | 3.5.1.19 | NP_bin_15_GM000016 | -
NAD synthase (nh3) | ATP + Deamino-NAD+ + Ammonium => AMP + H+ + NAD+ + Diphosphate | cytosol | 6.3.1.5, 6.3.5.1 | NP_bin_15_GM001625 | -
Naphthoate synthase | O-Succinylbenzoyl-CoA => CoA + 1,4-Dihydroxy-2-naphthoate | cytosol | 4.1.3.36 | - | -
PDBL_3 | Dihydroxyacetone phosphate + L-Glutamine + D-Ribulose 5-phosphate => L-Glutamate + 3 H2O + H+ + Phosphate + Pyridoxal 5'-phosphate | cytosol | - | - | -
Phosphomethylpyrimidine kinase | 4-Amino-2-methyl-5-phosphomethylpyrimidine + ATP => 2-Methyl-4-amino-5-hydroxymethylpyrimidine diphosphate + ADP | cytosol | 2.7.4.7 | - | -
Riboflavin kinase | ATP + Riboflavin C17H20N4O6 => ADP + FMN C17H19N4O9P + H+ | cytosol | 2.7.1.26 | NP_bin_15_GM001577 | -
FMN adenylyltransferase | ATP + FMN C17H19N4O9P + H+ => FAD + Diphosphate | cytosol | 2.7.7.2 | NP_bin_15_GM001577 | -